The Consensus Genome-Scale Metabolic Model of Yeast (hongzhonglu/digital_cell_course): Folate biosynthesis
Organism: Saccharomyces cerevisiae S288C
10 reactions and 7 genes.

- chorismate + L-glutamine -> 4-amino-4-deoxychorismate + L-glutamate in the cytoplasm. 4-amino-4-deoxychorismate synthase (EC 2.6.1.85), encoded by ABZ1. KEGG R01716; MetaNetX MNXR95440.
- 4-amino-4-deoxychorismate -> 4-aminobenzoate + H+ + pyruvate in the cytoplasm. 4-aminobenzoate synthase (EC 4.1.3.38), encoded by ABZ2. KEGG R05553; MetaNetX MNXR95436.
- 7,8-dihydropteroate + ATP + L-glutamate -> ADP + dihydrofolic acid + H+ + phosphate in the cytoplasm. dihydrofolate synthase (EC 6.3.2.12), encoded by FOL3. PMID 11731153. KEGG R02237; MetaNetX MNXR140043. MetaNetX ID curated (PR #220)
- dihydrofolic acid + H+ + NADPH -> NADP(+) + THF in the cytoplasm. dihydrofolate reductase (EC 1.5.1.3), encoded by DFR1. KEGG R00939; MetaNetX MNXR97401.
- dihydrofolic acid + H+ + NADPH -> NADP(+) + THF in the mitochondrion. dihydrofolate reductase (EC 1.5.1.3), encoded by DFR1. KEGG R00939; MetaNetX MNXR97401.
- 7,8-dihydroneopterin -> 2-amino-6-(hydroxymethyl)-7,8-dihydropteridin-4-ol + glycolaldehyde in the mitochondrion. dihydroneopterin aldolase (EC 2.5.1.15, 2.7.6.3, 4.1.2.25), encoded by FOL1. KEGG R03504; MetaNetX MNXR97415.
- 2-amino-6-(hydroxymethyl)-7,8-dihydropteridin-4-ol + 4-aminobenzoate -> 7,8-dihydropteroate + H2O in the mitochondrion. dihydropteroate synthase (EC 2.5.1.15, 2.7.6.3, 4.1.2.25), encoded by FOL1. KEGG R03066; MetaNetX MNXR140386. MetaNetX ID curated (PR #220)
- GTP + H2O -> 7,8-dihydroneopterin 3'-triphosphate + formate + H+ in the cytoplasm. GTP cyclohydrolase I (EC 3.5.4.16), encoded by FOL2. KEGG R00424; MetaNetX MNXR100453.
- 7,8-dihydroneopterin 3'-triphosphate + H2O -> 7,8-dihydroneopterin 3'-phosphate + diphosphate + H+ in the cytoplasm. dihydroneopterin triphosphate pyrophosphatase, no gene assigned. KEGG R04638; MetaNetX MNXR97680.
- 7,8-dihydroneopterin 3'-phosphate + H2O -> 7,8-dihydroneopterin + phosphate in the cytoplasm. dihydroneopterin monophosphate dephosphorylase (EC 3.6.-.-), encoded by GET3. KEGG R04621; MetaNetX MNXR126238. MetaNetX ID curated (PR #220)